A KEGG organism pathway
Organism: Lacticaseibacillus paracasei W56 (Prokaryotes > Bacteria > Bacilli > Lacticaseibacillus)
Derived from the reference map by orthology, which does not show that the pathway is active here.

[Reaction sequence 1]
(1) alpha-D-Glucose => alpha-D-Glucose 6-phosphate. ATP + alpha-D-Glucose <=> ADP + alpha-D-Glucose 6-phosphate (R01786, EC 2.7.1.2). Catalysed by glucokinase: glcK (BN194_18420).
(2) alpha-D-Glucose 6-phosphate <=> D-Fructose 6-phosphate (R13199, EC 5.3.1.9). Catalysed by glucose-6-phosphate isomerase: pgi (BN194_12580).
(3) D-Fructose 6-phosphate => D-Fructose 1,6-bisphosphate. ATP + D-Fructose 6-phosphate <=> ADP + D-Fructose 1,6-bisphosphate (R00756, EC 2.7.1.11). Catalysed by 6-phosphofructokinase 1: pfkA (BN194_15570).
(4) D-Fructose 1,6-bisphosphate <=> Glycerone phosphate + D-Glyceraldehyde 3-phosphate (R01068, EC 4.1.2.13). Catalysed by fructose-bisphosphate aldolase, class II: gatY (BN194_03550), fba (BN194_04000), fbaA (BN194_04130), fbaA_2 (BN194_04370), fba_2 (BN194_05060), fba_3 (BN194_28900), fbaA_3 (BN194_28950).
(5) Glycerone phosphate <=> D-Glyceraldehyde 3-phosphate. D-Glyceraldehyde 3-phosphate <=> Glycerone phosphate (R01015, EC 5.3.1.1). Catalysed by triosephosphate isomerase (TIM): tpiA (BN194_11030).
(6) D-Glyceraldehyde 3-phosphate <=> 3-Phospho-D-glyceroyl phosphate. D-Glyceraldehyde 3-phosphate + Orthophosphate + NAD+ <=> 3-Phospho-D-glyceroyl phosphate + NADH + H+ (R01061, EC 1.2.1.12). Catalysed by glyceraldehyde 3-phosphate dehydrogenase (phosphorylating): gap (BN194_11010), gap_2 (BN194_15910).
(7) 3-Phospho-D-glyceroyl phosphate <=> 3-Phospho-D-glycerate. ATP + 3-Phospho-D-glycerate <=> ADP + 3-Phospho-D-glyceroyl phosphate (R01512, EC 2.7.2.3). Catalysed by phosphoglycerate kinase: pgk (BN194_11020).
(8) 3-Phospho-D-glycerate <=> 2-Phospho-D-glycerate. 2-Phospho-D-glycerate <=> 3-Phospho-D-glycerate (R01518, EC 5.4.2.11). Catalysed by 2,3-bisphosphoglycerate-dependent phosphoglycerate mutase: BN194_18850, gpmA2 (BN194_22740), gpmA1 (BN194_24750).
(9) 2-Phospho-D-glycerate <=> Phosphoenolpyruvate. 2-Phospho-D-glycerate <=> Phosphoenolpyruvate + H2O (R00658, EC 4.2.1.11). Catalysed by enolase 1/2/3: eno (BN194_11040).
(10) Phosphoenolpyruvate => Pyruvate. ATP + Pyruvate <=> ADP + Phosphoenolpyruvate (R00200, EC 2.7.1.40). Catalysed by pyruvate kinase: pyk (BN194_15580).

[Reaction sequence 2]
(1) Oxaloacetate => Phosphoenolpyruvate. ATP + Oxaloacetate <=> ADP + Phosphoenolpyruvate + CO2 (R00341, EC 4.1.1.49). Catalysed by phosphoenolpyruvate carboxykinase (ATP): BN194_20000.
(2) Phosphoenolpyruvate <=> 2-Phospho-D-glycerate. Reaction R00658 (eno), as in step 9 of reaction sequence 1.
(3) 2-Phospho-D-glycerate <=> 3-Phospho-D-glycerate. Reaction R01518 (BN194_18850, gpmA2, gpmA1), as in step 8 of reaction sequence 1.
(4) 3-Phospho-D-glycerate <=> 3-Phospho-D-glyceroyl phosphate. Reaction R01512 (pgk), as in step 7 of reaction sequence 1.
(5) 3-Phospho-D-glyceroyl phosphate <=> D-Glyceraldehyde 3-phosphate. Reaction R01061 (gap, gap_2), as in step 6 of reaction sequence 1.
(6) D-Glyceraldehyde 3-phosphate <=> Glycerone phosphate. Reaction R01015 (tpiA), as in step 5 of reaction sequence 1.
(7) Glycerone phosphate + D-Glyceraldehyde 3-phosphate <=> D-Fructose 1,6-bisphosphate. Reaction R01068 (gatY, fba, fbaA, fbaA_2, fba_2, fba_3, fbaA_3), as in step 4 of reaction sequence 1.
(8) D-Fructose 1,6-bisphosphate => D-Fructose 6-phosphate. D-Fructose 1,6-bisphosphate + H2O <=> D-Fructose 6-phosphate + Orthophosphate (R00762, EC 3.1.3.11). Catalysed by fructose-1,6-bisphosphatase III: fbp (BN194_21660).

[Reaction sequence 3]
(1) Pyruvate + Thiamin diphosphate => 2-(alpha-Hydroxyethyl)thiamine diphosphate. Pyruvate + Thiamin diphosphate <=> 2-(alpha-Hydroxyethyl)thiamine diphosphate + CO2 (R00014, EC 1.2.4.1). Catalysed by pyruvate dehydrogenase E1 component subunit alpha: pdhA (BN194_15080); pyruvate dehydrogenase E1 component subunit beta: pdhB (BN194_15090).
(2) 2-(alpha-Hydroxyethyl)thiamine diphosphate + Enzyme N6-(lipoyl)lysine <=> [Dihydrolipoyllysine-residue acetyltransferase] S-acetyldihydrolipoyllysine + Thiamin diphosphate (R03270, EC 1.2.4.1). Catalysed by pyruvate dehydrogenase E1 component subunit alpha: pdhA; pyruvate dehydrogenase E1 component subunit beta: pdhB.
(3) [Dihydrolipoyllysine-residue acetyltransferase] S-acetyldihydrolipoyllysine <=> Acetyl-CoA + Enzyme N6-(dihydrolipoyl)lysine. Acetyl-CoA + Enzyme N6-(dihydrolipoyl)lysine <=> CoA + [Dihydrolipoyllysine-residue acetyltransferase] S-acetyldihydrolipoyllysine (R02569, EC 2.3.1.12). Catalysed by pyruvate dehydrogenase E2 component (dihydrolipoyllysine-residue acetyltransferase): pdhC (BN194_15100).
- Alternative to steps 1-3: Pyruvate => Acetyl-CoA. Pyruvate + CoA + NAD+ <=> Acetyl-CoA + CO2 + NADH + H+ (R00209, EC 1.2.1.104). Catalysed by pyruvate dehydrogenase E1 component subunit alpha: pdhA; pyruvate dehydrogenase E1 component subunit beta: pdhB; dihydrolipoyl dehydrogenase: pdhD (BN194_15110), bfmBC (BN194_16400); pyruvate dehydrogenase E2 component (dihydrolipoyllysine-residue acetyltransferase): pdhC.
(4) Enzyme N6-(dihydrolipoyl)lysine <=> Enzyme N6-(lipoyl)lysine. Enzyme N6-(dihydrolipoyl)lysine + NAD+ <=> Enzyme N6-(lipoyl)lysine + NADH + H+ (R07618, EC 1.8.1.4). Catalysed by dihydrolipoyl dehydrogenase: pdhD, bfmBC.

[Further reactions]
- alpha-D-Glucose <=> beta-D-Glucose (R01602, EC 5.1.3.3). Catalysed by aldose 1-epimerase: BN194_07390.
- beta-D-Glucose => beta-D-Glucose 6-phosphate. ATP + beta-D-Glucose <=> ADP + beta-D-Glucose 6-phosphate (R01600, EC 2.7.1.2). Catalysed by glucokinase: glcK.
- alpha-D-Glucose 6-phosphate <=> beta-D-Glucose 6-phosphate (R02739, EC 5.3.1.9). Catalysed by glucose-6-phosphate isomerase: pgi.
- alpha-D-Glucose 6-phosphate <=> beta-D-Fructose 6-phosphate (R02740, EC 5.3.1.9). Catalysed by glucose-6-phosphate isomerase: pgi.
- Pyruvate <=> Phosphoenolpyruvate. ATP + Pyruvate + Orthophosphate <=> AMP + Phosphoenolpyruvate + Diphosphate (R00206, EC 2.7.9.1). Catalysed by pyruvate, orthophosphate dikinase: ppdK (BN194_24730).
- (S)-Lactate <=> Pyruvate. (S)-Lactate + NAD+ <=> Pyruvate + NADH + H+ (R00703, EC 1.1.1.27). Catalysed by L-lactate dehydrogenase: ldh1 (BN194_06970), ldh (BN194_26560), BN194_27170.
- Ethanol <=> Acetaldehyde. Ethanol + NAD+ <=> Acetaldehyde + NADH + H+ (R00754, EC 1.1.1.1). Catalysed by acetaldehyde dehydrogenase / alcohol dehydrogenase: ADH2 (BN194_08400).
- D-Glucose 1-phosphate <=> alpha-D-Glucose 6-phosphate (R00959, EC 5.4.2.2). Catalysed by phosphoglucomutase: pgcA (BN194_10370).
- D-Glucose => alpha-D-Glucose 6-phosphate. Protein N(pi)-phospho-L-histidine + D-Glucose <=> Protein histidine + alpha-D-Glucose 6-phosphate (R02738, EC 2.7.1.199). Catalysed by sugar PTS system EIIA component: ptsG-1 (BN194_28320); maltose/glucose PTS system EIICB component: malX (BN194_28190).
- Salicin => Salicin 6-phosphate. Protein N(pi)-phospho-L-histidine + Salicin <=> Protein histidine + Salicin 6-phosphate (R04394, EC 2.7.1.-). Catalysed by sugar PTS system EIIA component: ptsG-1.
- Salicin 6-phosphate => beta-D-Glucose 6-phosphate. Salicin 6-phosphate + H2O <=> Salicyl alcohol + beta-D-Glucose 6-phosphate (R05134, EC 3.2.1.86). Catalysed by 6-phospho-beta-glucosidase: bglH (BN194_05200), abgA (BN194_12370), bglA (BN194_19620), bglH_2 (BN194_23230), gmuD (BN194_27820).
- Arbutin => Arbutin 6-phosphate. Protein N(pi)-phospho-L-histidine + Arbutin <=> Protein histidine + Arbutin 6-phosphate (R05132, EC 2.7.1.-). Catalysed by sugar PTS system EIIA component: ptsG-1.
- Arbutin 6-phosphate => beta-D-Glucose 6-phosphate. Arbutin 6-phosphate + H2O <=> Hydroquinone + beta-D-Glucose 6-phosphate (R05133, EC 3.2.1.86). Catalysed by 6-phospho-beta-glucosidase: bglH, abgA, bglA, bglH_2, gmuD.

Name of this pathway: Glycolysis / Gluconeogenesis - Lacticaseibacillus paracasei W56
KEGG pathway lcw00010
Class: Metabolism > Carbohydrate metabolism

[Modules complete in this genome]
- Glycolysis, core module involving three-carbon compounds (M00002)
- Gluconeogenesis, oxaloacetate => fructose-6P (M00003)
- Glycolysis (Embden-Meyerhof pathway), glucose => pyruvate (M00001)
- Pyruvate oxidation, pyruvate => acetyl-CoA (M00307)
